Murein Recycling in an organism or community that the file does not name
Subsystem of azo_vine (PNNL-CompBio/CONCERTO), a genome-scale metabolic model of an organism or community that the file does not name. It holds 28 reactions and 19 genes.

reaction | equation | compartment | EC | gene rule | PMID
Murein lytic transglycosylase (murein3p3p) (periplasm) | Two linked disacharide tripeptide murein units (uncrosslinked, middle of chain) → 2 N-Acetyl-D-glucosamine(anhydrous)N-Acetylmuramyl-tripeptide | periplasm | - | Avin_08410 | -
GlcNAc-anhMurNAc tripeptide transport in via proton symport (periplasm) | H+ [periplasm] + N-Acetyl-D-glucosamine(anhydrous)N-Acetylmuramyl-tripeptide [periplasm] → H+ [cytosol] + N-Acetyl-D-glucosamine(anhydrous)N-Acetylmuramyl-tripeptide [cytosol] | several | - | Avin_13400 | -
N-Acetyl-D-glucosamine(anhydrous)N-Acetylmuramyl-tripeptide amidase | N-Acetyl-D-glucosamine(anhydrous)N-Acetylmuramyl-tripeptide + H2O → N-Acetyl-D-glucosamine(anhydrous)N-Acetylmuramic acid + L-alanine-D-glutamate-meso-2,6-diaminoheptanedioate | cytosol | - | Avin_12120 | -
UDP-N-acetylmuramate:L-alanyl-gamma-D-glutamyl-meso-diaminopimelate ligase | UDP-N-acetylmuramate + ATP + L-alanine-D-glutamate-meso-2,6-diaminoheptanedioate → H+ + ADP + Phosphate + UDP-N-acetylmuramoyl-L-alanyl-D-gamma-glutamyl-meso-2,6-diaminopimelate | cytosol | - | Avin_08030 | -
N-Acetyl-D-glucosamine(anhydrous)N-Acetylmuramyl beta -1,4-N-acetylglucosaminidase | H2O + N-Acetyl-D-glucosamine(anhydrous)N-Acetylmuramic acid → N-Acetyl-D-glucosamine + 1,6-anhydrous-N-Acetylmuramate | cytosol | - | Avin_14540 | -
N-acetylglucosamine kinase | ATP + N-Acetyl-D-glucosamine → H+ + N-Acetyl-D-glucosamine 6-phosphate + ADP | cytosol | 2.7.1.59 | - | -
1,6-anhydrous-N-Acetylmuramate kinase | ATP + H2O + 1,6-anhydrous-N-Acetylmuramate → H+ + N-acetylmuramate 6-phosphate + ADP | cytosol | - | Avin_46010 | -
N-Acetyl-D-glucosamine(anhydrous)N-Acetylmuramyl-tripeptide beta -1,4-N-acetylglucosaminidase | N-Acetyl-D-glucosamine(anhydrous)N-Acetylmuramyl-tripeptide + H2O → 1,6-anhydrous-N-Acetylmuramyl-tripeptide + N-Acetyl-D-glucosamine | cytosol | - | Avin_14540 | -
Anhydrous-N-Acetylmuramyl-tripeptide amidase | 1,6-anhydrous-N-Acetylmuramyl-tripeptide + H2O → 1,6-anhydrous-N-Acetylmuramate + L-alanine-D-glutamate-meso-2,6-diaminoheptanedioate | cytosol | - | Avin_12120 | -
N-Acetyl-D-glucosamine(anhydrous)N-Acetylmuramyl-tripeptide amidase (periplasm) | H2O + N-Acetyl-D-glucosamine(anhydrous)N-Acetylmuramyl-tripeptide → L-alanine-D-glutamate-meso-2,6-diaminoheptanedioate + N-Acetyl-D-glucosamine(anhydrous)N-Acetylmuramic acid | periplasm | - | Avin_29220 or Avin_07510 | -
Tripeptide (LalaDgluMdap) transport via ABC system (periplasm) | L-alanine-D-glutamate-meso-2,6-diaminoheptanedioate [periplasm] + ATP [cytosol] + H2O [cytosol] → H+ [cytosol] + ADP [cytosol] + Phosphate [cytosol] + L-alanine-D-glutamate-meso-2,6-diaminoheptanedioate [cytosol] | several | - | (Avin_24430 and Avin_29670) or (Avin_12480 and Avin_12490 and Avin_12500 and Avin_12510 and Avin_12520 and Avin_24420) | -
GlcNAc-anhMurNAc transport in via proton symport (periplasm) | H+ [periplasm] + N-Acetyl-D-glucosamine(anhydrous)N-Acetylmuramic acid [periplasm] → H+ [cytosol] + N-Acetyl-D-glucosamine(anhydrous)N-Acetylmuramic acid [cytosol] | several | - | Avin_13400 | -
Murein D,D-endopeptidase (murein5px4p) (periplasm) | H2O + Two disacharide linked murein units, pentapeptide crosslinked tetrapeptide (A2pm->D-ala) (middle of chain) → Two linked disacharide pentapeptide and tetrapeptide murein units (uncrosslinked, middle of chain) | periplasm | - | Avin_01220 or Avin_33170 or Avin_33180 | -
Murein D,D-endopeptidase (murein4px4px4p) (periplasm) | H2O + Three disacharide linked murein units (tetrapeptide crosslinked tetrapeptide (A2pm->D-ala) & tetrapeptide corsslinked tetrapeptide (A2pm->D-ala)) (middle of chain) → Three disacharide linked murein units (tetrapeptide crosslinked tetrapeptide (A2pm->D-ala), one uncrosslinked tetrapaptide) (middle of chain) | periplasm | - | Avin_01220 or Avin_33170 or Avin_33180 | -
Murein lytic transglycosylase (murein4px4p4p) (periplasm) | Three disacharide linked murein units (tetrapeptide crosslinked tetrapeptide (A2pm->D-ala), one uncrosslinked tetrapaptide) (middle of chain) → N-Acetyl-D-glucosamine(anhydrous)N-Acetylmuramyl-tetrapeptide + Two disacharide linked murein units, tetrapeptide corsslinked tetrapeptide (A2pm->D-ala) (middle of chain) | periplasm | - | Avin_08410 | -
N-Acetyl-D-glucosamine(anhydrous)N-Acetylmuramyl-tetrapeptide amidase (periplasm) | H2O + N-Acetyl-D-glucosamine(anhydrous)N-Acetylmuramyl-tetrapeptide → L-alanine-D-glutamate-meso-2,6-diaminoheptanedioate-D-alanine + N-Acetyl-D-glucosamine(anhydrous)N-Acetylmuramic acid | periplasm | - | Avin_12120 | -
Tetrapeptide (LalaDgluMdapDala) transport via ABC system (periplasm) | ATP [cytosol] + H2O [cytosol] + L-alanine-D-glutamate-meso-2,6-diaminoheptanedioate-D-alanine [periplasm] → H+ [cytosol] + ADP [cytosol] + Phosphate [cytosol] + L-alanine-D-glutamate-meso-2,6-diaminoheptanedioate-D-alanine [cytosol] | several | - | (Avin_24430 and Avin_29670) or (Avin_12480 and Avin_12490 and Avin_12500 and Avin_12510 and Avin_12520 and Avin_24420) | -
UDP-N-acetylmuramate:L-alanyl-gamma-D-glutamyl-meso-diaminopimelate-D-alanine ligase | UDP-N-acetylmuramate + ATP + L-alanine-D-glutamate-meso-2,6-diaminoheptanedioate-D-alanine → H+ + ADP + Phosphate + UDP-N-acetylmuramoyl-L-alanyl-D-gamma-glutamyl-meso-2,6-diaminopimelate-D-alanine | cytosol | - | Avin_08030 | -
Tetrapeptide L,D-carboxypeptidase (periplasm) | H2O + L-alanine-D-glutamate-meso-2,6-diaminoheptanedioate-D-alanine → L-alanine-D-glutamate-meso-2,6-diaminoheptanedioate + D-Alanine | periplasm | - | Avin_33170 | -
GlcNAc-anhMurNAc tetrapeptide transport in via proton symport (periplasm) | H+ [periplasm] + N-Acetyl-D-glucosamine(anhydrous)N-Acetylmuramyl-tetrapeptide [periplasm] → H+ [cytosol] + N-Acetyl-D-glucosamine(anhydrous)N-Acetylmuramyl-tetrapeptide [cytosol] | several | - | Avin_13400 | -
N-Acetyl-D-glucosamine(anhydrous)N-Acetylmuramyl-tetrapeptide amidase | N-Acetyl-D-glucosamine(anhydrous)N-Acetylmuramyl-tetrapeptide + H2O → L-alanine-D-glutamate-meso-2,6-diaminoheptanedioate-D-alanine + N-Acetyl-D-glucosamine(anhydrous)N-Acetylmuramic acid | cytosol | - | Avin_12120 | -
N-Acetyl-D-glucosamine(anhydrous)N-Acetylmuramyl-tetrapeptide beta -1,4-N-acetylglucosaminidase | N-Acetyl-D-glucosamine(anhydrous)N-Acetylmuramyl-tetrapeptide + H2O → N-Acetyl-D-glucosamine + 1,6-anhydrous-N-Acetylmuramyl-tetrapeptide | cytosol | - | Avin_14540 | -
Anhydrous-N-Acetylmuramyl-tetrapeptide amidase | 1,6-anhydrous-N-Acetylmuramyl-tetrapeptide + H2O → L-alanine-D-glutamate-meso-2,6-diaminoheptanedioate-D-alanine + 1,6-anhydrous-N-Acetylmuramate | cytosol | - | Avin_12120 | -
N-Acetyl-D-glucosamine(anhydrous)N-Acetylmuramyl-tetrapeptide L,D-carboxypeptidase (periplasmic) | H2O + N-Acetyl-D-glucosamine(anhydrous)N-Acetylmuramyl-tetrapeptide → N-Acetyl-D-glucosamine(anhydrous)N-Acetylmuramyl-tripeptide + D-Alanine | periplasm | - | Avin_33170 | -
Murein D,D-endopeptidase (murein4px4p) (periplasm) | H2O + Two disacharide linked murein units, tetrapeptide corsslinked tetrapeptide (A2pm->D-ala) (middle of chain) → Two linked disacharide tetrapeptide murein units (uncrosslinked, middle of chain) | periplasm | - | Avin_01220 or Avin_33170 or Avin_33180 | -
Murein lytic transglycosylase (murein4p4p) (periplasm) | Two linked disacharide tetrapeptide murein units (uncrosslinked, middle of chain) → 2 N-Acetyl-D-glucosamine(anhydrous)N-Acetylmuramyl-tetrapeptide | periplasm | - | Avin_08410 | -
Murein D,D-endopeptidase (murein3px4p) (periplasm) | Two disacharide linked murein units, tripeptide crosslinked tetrapeptide (A2pm->D-ala) (middle of chain) + H2O → Two linked disacharide tetrapeptide and tripeptide murein units (uncrosslinked, middle of chain) | periplasm | - | Avin_01220 or Avin_33170 or Avin_33180 | -
Murein lytic transglycosylase (murein4p3p) (periplasm) | Two linked disacharide tetrapeptide and tripeptide murein units (uncrosslinked, middle of chain) → N-Acetyl-D-glucosamine(anhydrous)N-Acetylmuramyl-tetrapeptide + N-Acetyl-D-glucosamine(anhydrous)N-Acetylmuramyl-tripeptide | periplasm | - | Avin_08410 | -

Genes: Avin_12120, Avin_24430, Avin_29670, Avin_12480, Avin_12490, Avin_12500, Avin_12510, Avin_12520, Avin_24420, Avin_13400, Avin_33170, Avin_46010, Avin_29220, Avin_07510, Avin_14540, Avin_08410, Avin_01220, Avin_33180, Avin_08030